AGORA2 Salmonella enterica subsp enterica serovar Mbandaka str 2009K 0807: Steroid metabolism
Organism: Salmonella enterica subsp enterica serovar Mbandaka str 2009K 0807
4 reactions and 6 genes.

- 25(S)-trihydroxycoprostanoyl-CoA + NAD+ <=> 3a,7a-Dihydroxy-5b-24-oxocholestanoyl-CoA + H+ + NADH in the cytosol. 3alpha,7alpha,24-trihydroxy-5beta-cholestanoyl-CoA oxidoreductase (NAD), encoded by SEEM1958_RS07745 or SEEM1958_RS23980.
- H2O + cholesterol ester <=> R total 2 position + cholesterol + H+ in the cytosol. cholesterol ester acylhydrolase, encoded by WP_023218148.1.
- 11-deoxycorticosterone <=> 20-Hydroxy-3-oxopregn-4-en-21-al in the cytosol. 11-Deoxycorticosterone ketol-isomerase, encoded by WP_000724126.1 or SEEM1958_RS04950.
- 3beta-hydroxyandrost-5-en-17-one 3-sulfate(1-) + H2O => 3beta-hydroxyandrost-5-en-17-one + H+ + sulfate in the cytosol. Steryl-Sulfatase (EC 3.1.6.2), encoded by SEEM1958_RS19990.

Genes: SEEM1958_RS07745, SEEM1958_RS23980, WP_023218148.1, WP_000724126.1, SEEM1958_RS04950, SEEM1958_RS19990